Glycolysis/Gluconeogenesis in Escherichia coli str. K-12 substr. MG1655
Subsystem of iEco1339_MG1655 (laurashub/BMI206IndividualProject), a genome-scale metabolic model of Escherichia coli str. K-12 substr. MG1655. It holds 22 reactions and 35 genes.

1. enolase (r_ENO), EC 4.2.1.11
   D-Glycerate 2-phosphate ⇌ H2O + Phosphoenolpyruvate  (cytosol)
   Genes: eno

2. pyruvate kinase (r_PYK), EC 2.7.1.40
   ADP + H+ + Phosphoenolpyruvate → ATP + Pyruvate  (cytosol)
   Genes: (pykA) or (pykF)

3. pyruvate dehydrogenase (r_PDH)
   CoA + NAD+ + Pyruvate → Acetyl-CoA + CO2 + NADH  (cytosol)
   Genes: aceE and aceF and lpd

4. phosphoenolpyruvate synthase (r_PPS), EC 2.7.9.2
   ATP + H2O + Pyruvate → AMP + 2 H+ + Phosphoenolpyruvate + Phosphate  (cytosol)
   Genes: ppsA

5. Glucose-1-phosphatase (r_G1PPPP), EC 3.1.3.10
   D-Glucose 1-phosphate + H2O → D-Glucose + Phosphate  (periplasm)
   Genes: (agp) or (yihX) or (yidA)

6. phosphoglycerate mutase (r_PGM), EC 5.4.2.1
   D-Glycerate 2-phosphate ⇌ 3-Phospho-D-glycerate  (cytosol)
   Genes: (gpmM) or (ytjC) or (gpmA)

7. phosphoglycerate kinase (r_PGK), EC 2.7.2.3
   3-Phospho-D-glycerate + ATP ⇌ 3-Phospho-D-glyceroyl phosphate + ADP  (cytosol)
   Genes: pgk

8. glyceraldehyde-3-phosphate dehydrogenase (r_GAPD), EC 1.2.1.12
   Glyceraldehyde 3-phosphate + NAD+ + Phosphate ⇌ 3-Phospho-D-glyceroyl phosphate + H+ + NADH  (cytosol)
   Genes: gapA

9. fructose 6-phosphate aldolase (r_F6PA)
   D-Fructose 6-phosphate ⇌ Dihydroxyacetone + Glyceraldehyde 3-phosphate  (cytosol)
   Genes: (fsaA) or (fsaB)

10. fructose-bisphosphate aldolase (r_FBA), EC 4.1.2.13
   D-Fructose 1,6-bisphosphate ⇌ Dihydroxyacetone phosphate + Glyceraldehyde 3-phosphate  (cytosol)
   Genes: (fbaB) or (fbaA) or (ydjI)

11. triose-phosphate isomerase (r_TPI), EC 5.3.1.1
   Dihydroxyacetone phosphate ⇌ Glyceraldehyde 3-phosphate  (cytosol)
   Genes: tpiA

12. fructose-bisphosphatase (r_FBP), EC 3.1.3.11
   D-Fructose 1,6-bisphosphate + H2O → D-Fructose 6-phosphate + Phosphate  (cytosol)
   Genes: (fbp) or (glpX) or (ybhA)

13. phosphofructokinase (r_PFK), EC 2.7.1.11
   ATP + D-Fructose 6-phosphate → ADP + D-Fructose 1,6-bisphosphate + H+  (cytosol)
   Genes: (pfkA) or (pfkB)

14. glucose-6-phosphate isomerase (r_PGI), EC 5.3.1.9
   D-Glucose 6-phosphate ⇌ D-Fructose 6-phosphate  (cytosol)
   Genes: pgi

15. glucose-6-phosphate phosphatase (r_G6PP), EC 3.1.3.9
   D-Glucose 6-phosphate + H2O → D-Glucose + Phosphate  (cytosol)
   Genes: ybiV

16. hexokinase (D-glucose:ATP) (r_HEX1), EC 2.7.1.1
   ATP + D-Glucose → ADP + D-Glucose 6-phosphate + H+  (cytosol)
   Genes: glk

17. 1,4-alpha-glucan branching enzyme (glycogen -> bglycogen) (r_GLBRAN2), EC 2.4.1.18
   glycogen → branching glycogen  (cytosol)
   Genes: glgB

18. glycogen phosphorylase (r_GLCP2), EC 2.4.1.1
   branching glycogen + Phosphate → D-Glucose 1-phosphate  (cytosol)
   Genes: (glgP) or (malP)

19. glucose-1-phosphate adenylyltransferase (r_GLGC), EC 2.7.7.27
   ATP + D-Glucose 1-phosphate + H+ → ADPglucose + Diphosphate  (cytosol)
   Genes: glgC

20. glycogen synthase (ADPGlc) (r_GLCS1), EC 2.4.1.21
   ADPglucose → ADP + glycogen + H+  (cytosol)
   Genes: glgA

21. glycogen phosphorylase (r_GLCP), EC 2.4.1.1
   glycogen + Phosphate → D-Glucose 1-phosphate  (cytosol)
   Genes: (glgP) or (malP)

22. glycogen debranching enzyme (bglycogen -> glycogen) (r_GLDBRAN2)
   branching glycogen → glycogen  (cytosol)
   Genes: glgX